mergedModel (LewisLabUCSD/celegans_reconciliation): flavin biosynthesis (mammalian)
Organism: Caenorhabditis elegans
3 reactions and 3 genes.

1. ATP-dependent riboflavin kinase, EC 2.7.1.26
   ATP + Riboflavin → 2 H+ + ADP + FMN  (cytosol)
   Genes: rfk-1
   Note: Synonyms: flavokinase
proteins: R10H10.6
citations:

2. FAD synthetase, EC 2.7.7.2
   2 H+ + ATP + FMN → Diphosphate + FAD  (cytosol)
   Genes: flad-1
   Note: Synonyms: FAD pyrophosphorylase, riboflavin mononucleotide adenylyltransferase, adenosine triphosphate-riboflavin mononucleotide                              transadenylase, adenosine triphosphate-riboflavine mononucleotide transadenylase, riboflavin adenine dinucleotide pyrophosphorylase,                          riboflavine adenine dinucleotide adenylyltransferase, flavin adenine dinucleotide synthetase, FADS, FMN adenylyltransferase
proteins: R53.1
citations:

3. RXN909 220 c
   Phosphate + Riboflavin → H2O + FMN  (cytosol)
   Genes: pho-5
   Note: Synonyms: none
proteins: B0361.7
citations: